One subsystem of AGORA2 Rahnella aquatilis DLL7529, a genome-scale metabolic model of Rahnella aquatilis DLL7529, version 2.01: 22 reactions and 20 genes.

1. aspartate kinase, irreversible
   L-aspartate + ATP => 4-Phospho-L-aspartate + ADP  (cytosol)
   Genes: C2125_RS03065 or C2125_RS05415

2. aspartate-semialdehyde dehydrogenase, EC 1.2.1.11
   L-Aspartate 4-semialdehyde + NADP+ + phosphate <=> 4-Phospho-L-aspartate + H+ + NADPH  (cytosol)
   Genes: C2125_RS09820

3. choline dehydrogenase, EC 1.1.1.-, 1.1.1.1
   Choline + NAD+ => betaine aldehyde + H+ + NADH  (cytosol)
   Genes: C2125_RS11720

4. betaine-aldehyde dehydrogenase, EC 1.2.1.8
   betaine aldehyde + H2O + NAD+ => glycine betaine + 2 H+ + NADH  (cytosol)
   Genes: C2125_RS11715

5. betaine-aldehyde dehydrogenase, EC 1.2.1.8
   betaine aldehyde + H2O + NADP+ => glycine betaine + 2 H+ + NADPH  (cytosol)
   Genes: C2125_RS11715

6. homoserine dehydrogenase (NADH), EC 1.1.1.3
   L-homoserine + NAD+ <=> L-Aspartate 4-semialdehyde + H+ + NADH  (cytosol)
   Genes: C2125_RS03065

7. homoserine dehydrogenase (NADPH), EC 1.1.1.3
   L-homoserine + NADP+ <=> L-Aspartate 4-semialdehyde + H+ + NADPH  (cytosol)
   Genes: C2125_RS03065

8. homoserine kinase, EC 2.7.1.39
   ATP + L-homoserine => ADP + H+ + O-phosphonato-L-homoserine(2-)  (cytosol)
   Genes: C2125_RS03070

9. Threonine Synthase, EC 4.2.3.1
   H2O + O-phosphonato-L-homoserine(2-) => phosphate + L-threonine  (cytosol)
   Genes: C2125_RS03075

10. L-threonine dehydrogenase, EC 1.1.1.103
   NAD+ + L-threonine => L-2-amino-3-oxobutanoic acid + H+ + NADH  (cytosol)
   Genes: C2125_RS12655

11. L-Threonine Deaminase, EC 4.3.1.19
   L-threonine => 2-Oxobutanoate + Ammonium  (cytosol)
   Genes: C2125_RS16115

12. 3-Phospho-D-glycerateNAD+ 2-oxidoreductase, EC 1.1.1.95
   3-Phospho-D-glycerate + NAD+ <=> 3-phosphonatooxypyruvate(3-) + H+ + NADH  (cytosol)
   Genes: C2125_RS17100

13. Phosphoserine Transaminase, EC 2.6.1.52
   3-phosphonatooxypyruvate(3-) + L-glutamate => 2-Oxoglutarate + O-Phospho-L-serine  (cytosol)
   Genes: C2125_RS01360

14. Phosphoserine Phosphatase (L-Serine), EC 3.1.3.3
   H2O + O-Phospho-L-serine => phosphate + L-serine  (cytosol)
   Genes: C2125_RS05400 or C2125_RS02970

15. glycine hydroxymethyltransferase
   L-serine + 5,6,7,8-Tetrahydrofolate => Glycine + H2O + 5,10-Methylenetetrahydrofolate  (cytosol)
   Genes: C2125_RS00190

16. glycine-cleavage complex, EC 1.4.4.2
   Glycine + H+ + Lipoylprotein => S-Aminomethyldihydrolipoylprotein + CO2  (cytosol)
   Genes: C2125_RS17155

17. glycine cleavage complex, EC 2.1.2.10
   S-Aminomethyldihydrolipoylprotein + 5,6,7,8-Tetrahydrofolate => Dihydrolipolprotein + 5,10-Methylenetetrahydrofolate + Ammonium  (cytosol)
   Genes: C2125_RS17150 and C2125_RS17145

18. glycine-cleavage complex, EC 1.8.1.4
   Dihydrolipolprotein + NAD+ => H+ + Lipoylprotein + NADH  (cytosol)
   Genes: (C2125_RS17155 and C2125_RS17150) or (C2125_RS17150 and unknown genes

19. glycine C-acetyltransferase irreversible
   Acetyl-CoA + Glycine => L-2-amino-3-oxobutanoic acid + CoA  (cytosol)
   Genes: C2125_RS12660

20. serine-pyruvate aminotransferase, EC 2.6.1.51
   Pyruvate + L-serine <=> L-alanine + 3-hydroxypyruvate  (cytosol)
   Genes: C2125_RS14800 and C2125_RS14800

21. glycerate dehydrogenase, EC 1.1.1.29
   H+ + 3-hydroxypyruvate + NADH <=> D-glycerate + NAD+  (cytosol)
   Genes: C2125_RS06840

22. Glycerate dehydrogenase (NADP), EC 1.1.1.79, 1.1.1.81
   H+ + 3-hydroxypyruvate + NADPH <=> D-glycerate + NADP+  (cytosol)
   Genes: C2125_RS06840

Genes: C2125_RS09820, C2125_RS03065, C2125_RS05415, C2125_RS11715, C2125_RS11720, C2125_RS17155, C2125_RS17150, C2125_RS17145, C2125_RS00190, C2125_RS12660, C2125_RS06840, C2125_RS03070, C2125_RS17100, C2125_RS01360, C2125_RS05400, C2125_RS02970, C2125_RS14800, C2125_RS12655, C2125_RS16115, C2125_RS03075

Subsystem: Glycine, serine, alanine, and threonine metabolism